One subsystem of 1249654.3 (emmamglass/Bacterial_Pathogens_GENRE_Database), a genome-scale metabolic model of Ehrlichia chaffeensis str. Osceola: 4 reactions and 4 genes.
The model file names no subsystems; reactions are grouped by the subsystem or pathway that their identifiers have in BiGG, VMH, KEGG or MetaCyc, so a group may be only a fragment of its pathway.
Identifiers like dex:HWD60_13890 are KEGG genes, often of other species, which seem to stand in for this genome's matching genes.

1. 2,3-Dehydroadipyl-Coa Hydratase, EC 4.2.1.17
   (3S)-3-Hydroxyadipyl-CoA <-> 5-Carboxy-2-pentenoyl-CoA + H2O  (cytosol)
   Genes: dex:HWD60_13890

2. 2-phenylacetamide amidohydrolase, EC 3.5.1.4
   2-Phenylacetamide + H2O + H+ <-> PACT + NH3  (cytosol)
   Genes: lagg:B0E33_10030

3. Phenylalanine Transaminase, EC 2.6.1.1, 2.6.1.5, 2.6.1.57
   Phenylpyruvate + L-Glutamate <-> L-Phenylalanine + 2-Oxoglutarate  (cytosol)
   Genes: ech:ECH_0732

4. Caffeoyl-CoA O-methyltransferase, EC 2.1.1.104
   Caffeoyl-CoA + S-Adenosyl-L-methionine <-> Feruloyl-CoA + S-Adenosyl-homocysteine + H+  (cytosol)
   Genes: glj:GKIL_3369

Genes: dex:HWD60_13890, lagg:B0E33_10030, ech:ECH_0732, glj:GKIL_3369

Subsystem: Phenylalanine metabolism